1120941.3 (emmamglass/ProbioticsAndWomensHealth): Reactions with no subsystem
Organism: Actinomyces dentalis DSM 19115
94 reactions and 109 genes.
Identifiers like chu:CHU_2535 are KEGG genes, often of other species, which seem to stand in for this genome's matching genes.

1. CTP:tRNA cytidylyltransferase, EC 2.7.7.72
   CTP + tRNA with a 3' cytidine <=> tRNA with a 3' CC + PPi + H+  (cytosol)
   Genes: chu:CHU_2535

2. ATP:tRNA adenylyltransferase, EC 2.7.7.72
   tRNA with a 3' CC + ATP <=> tRNA with a 3' CCA end + PPi + H+  (cytosol)
   Genes: chu:CHU_2535

3. ATP:N-acetyl-D-glucosamine 1-phosphotransferase, EC 2.7.1.162
   N-Acetyl-beta-D-glucosamine + ATP <=> 2-acetamido-2-deoxy-1-O-phosphonato-alpha-D-glucopyranose + ADP + H+  (cytosol)
   Genes: pacd:EGX94_02510 or mro:MROS_1678

4. (FeFe)-hydrogenase, EC 1.12.7.2, 1.12.99.-
   2 Reducedferredoxin + 2 H+ <=> 2 Oxidizedferredoxin + H2  (cytosol)
   Genes: barc:AOA65_1904 or thh:CDI07_08765 or cpo:COPRO5265_0933

5. E 4 Hydroxy 3 Methylbut 2 En 1 Yl Diphosphate Oxidized Ferredoxin Oxidoreductase Hydrating
   10 H+ + 5 2-C-methyl-D-erythritol2-4-cyclodiphosphate + 2 Reducedferredoxin <=> 5 H2O + 5 1-Hydroxy-2-methyl-2-butenyl 4-diphosphate + 2 Oxidizedferredoxin  (cytosol)

6. rxn41598_c, EC 1.18.6.2
   12 Reduced-ferredoxins + 40 H2O + 40 ATP + N2 <=> 12 Oxidized-ferredoxins + 40 ADP + 40 Phosphate + 2 NH3 + 26 H+ + 3 H2  (cytosol)

7. rxn41785_c, EC 1.17.1.11
   NAD + 2 Formate + 2 Oxidized-ferredoxins <=> NADH + 2 CO2 + H+ + 2 Reduced-ferredoxins  (cytosol)

8. N-Acetylmuramoyl-Ala amidohydrolase, EC 3.5.1.28
   N-Acetylmuramoyl-Ala + H2O <=> N-Acetyl-D-muramoate + L-Alanine  (cytosol)
   Genes: ocb:CV093_18635 or sala:ESZ53_09815 or bmyc:DJ92_603 or dpm:FNV33_04275 or cth:Cthe_0605 or roc:HF520_02550

9. Protein biosynthesis
   0.5 L-Alanine + 0.25 L-Arginine + 0.5 L-Asparagine + 0.5 L-Aspartate + 0.05 L-Cysteine + 0.25 L-Glutamine + 0.5 L-Glutamate + 0.5 Glycine + 0.05 L-Histidine + 0.5 L-Isoleucine + 0.5 L-Leucine + 0.5 L-Lysine + 0.25 L-Methionine + 0.5 L-Phenylalanine + 0.25 L-Proline + 0.5 L-Serine + 0.5 L-Threonine + 0.05 L-Tryptophan + 0.25 L-Tyrosine + 0.5 L-Valine + H2O + 20 ATP => Protein biosynthesis + 20 ADP + 20 Phosphate  (cytosol)

10. Biomass Reaction
   0.4 Protein biosynthesis + 0.15 RNA transcription + 0.05 DNA replication + 0.05 Lipid + 0.2 Cell Wall polymer + 0.2 Cofactor Pool + 20 H2O + 20 ATP => Biomass + 20 ADP + 20 Phosphate  (cytosol)

11. Monocarboxylic acid amide amidohydrolase, EC 3.5.1.4
   Monocarboxylic acid amide + H2O <=> Carboxylic acid + NH3  (cytosol)
   Genes: lagg:B0E33_10030 or vei:Veis_0353 or acq:AM609_11145

12. biotin carboxylase, EC 6.3.4.14
   H2CO3 + Holo-[carboxylase] + ATP <=> Carboxybiotin-carboxyl-carrier protein + ADP + Phosphate + H+  (cytosol)
   Genes: acq:AM609_06775

13. 6-Phospho-Beta-D-Glucosyl-(1->4)-D-Glucose 6-Phosphoglucohydrolase, EC 3.2.1.86
   cellobiose 6-phoshate + H2O <=> beta-D-Glucose + beta-D-Glucose 6-phosphate  (cytosol)
   Genes: acq:AM609_13045 or acq:AM609_06010 or acq:AM609_10700

14. Histidinol dehydrogenase, EC 1.1.1.23
   H2O + 2 NAD + L-Histidinol <=> 2 NADH + 3 H+ + L-Histidine  (cytosol)
   Genes: acq:AM609_04000 or aym:YM304_38960

15. Dihydrolipoamide Dehydrogenase, EC 1.8.1.4
   Dihydrolipoamide + NAD <=> Lipoamide + NADH + H+  (cytosol)
   Genes: acq:AM609_07300 or nbr:O3I_019205

16. PYRUVATEDECARB-RXN, EC 1.2.4.1
   Pyruvate + H+ + Lipoamide => S-Acetyldihydrolipoamide + CO2  (cytosol)
   Genes: acq:AM609_07500

17. Udp-N-Acetyl-D-Galactosamine:D-Glucuronyl-N-Acetyl-1,3-Beta-D-Galactosaminylproteoglycan Beta-1,4-N-Acetylgalactosaminyltransferase, EC 2.4.1.175
   D-Glucuronyl-N-acetyl-1,3-beta-D-galactosaminylproteoglycan + UDP-N-acetyl-D-galactosamine <=> N-Acetyl-beta-D-galactosaminyl-1,4-beta-D-glucuronyl-N-acetyl-1,3- beta-D-galactosaminylproteoglycan + UDP  (cytosol)
   Genes: ag:BAC00523 or this:HZT40_01845

18. Pled, EC 2.7.7.65
   2 GTP <=> cdiGMP + 2 PPi + 2 H+  (cytosol)
   Genes: paco:AACT_2886 or msd:MYSTI_01652 or bsed:DN745_08300 or slac:SKTS_23530 or afl:Aflv_1936 or mbu:Mbur_1899 or din:Selin_2550 or tjr:TherJR_1765 or phb:HYN04_05140 or msj:MSSAC_2753 or wsu:WS0344 or scl:sce1764 or cpaf:C6V80_04745 or ade:Adeh_2393 or tim:GMBLW1_41820 or cfus:CYFUS_004384 or jas:FJQ89_27405

19. Purine-Nucleoside:Phosphate Ribosyltransferase, EC 2.4.2.1
   Purine + Ribose 1-phosphate => Nebularine + Phosphate  (cytosol)
   Genes: acq:AM609_14870 or acq:AM609_04970 or acto:C3V41_05865

20. ATP:adenylylsulfate 3'-phosphotransferase, EC 2.7.1.25
   Adenylylselenate + ATP <=> 3'-Phosphoadenylylselenate + ADP + H+  (cytosol)
   Genes: rpa:RPA0753 or pcay:FRD00_13355 or nio:NITINOP_1277 or dvn:HQ394_03370 or brk:CWS35_01960

21. Cyanoglycoside glucohydrolase, EC 3.2.1.21
   Cyanoglycoside + H2O <=> Cyanohydrin + D-Glucose  (cytosol)
   Genes: mfol:DXT68_14260 or actz:CWT12_02005 or actz:CWT12_01960 or acq:AM609_12760 or now:GBF35_11770 or ard:AXF14_09230 or noa:BKM31_32915 or actz:CWT12_09785

22. B-Galactosidase, EC 3.2.1.108, 3.2.1.23
   Galactose + D-Glucose => LACT + H2O  (cytosol)
   Genes: lrs:PX52LOC_03356 or ahw:NCTC11636_01168 or tte:TTE0061 or ttj:TTHB032 or acq:AM609_13255

23. O3-Acetyl-L-serine acetate-lyase (adding hydrogen sulfide), EC 2.5.1.47, 2.5.1.49
   H2S2O3 + O-Acetyl-L-serine + trdrd <=> Acetate + H+ + Sulfite + L-Cysteine + trdox  (cytosol)
   Genes: acq:AM609_11615 or acq:AM609_08745

24. O-Succinylhomoserine (Thiol)-Lyase, EC 2.5.1.48
   L-Cysteine + O-Succinyl-L-homoserine => Cystathionine + Succinate + H+  (cytosol)
   Genes: ahw:NCTC11636_01552

25. protoporphyrinogen oxidase (anaerobic), EC 1.3.3.4
   3 Fumarate + ProtoporphyrinogenIX <=> 3 Succinate + Protoporphyrin  (cytosol)

26. Glucose 6-Phosphate Dehydrogenase (G6P-A), EC 1.1.1.49
   NADP + 6-O-phosphonato-alpha-D-glucopyranose <=> NADPH + H+ + 6-phospho-D-glucono-1-5-lactone  (cytosol)
   Genes: acq:AM609_06535

27. 2-dehydro-L-idonate:NADP+ 5-oxidoreductase, EC 1.1.1.274
   2-Dehydro-D-galactonate + NADP <=> 2,5-diketo-D-gluconate + NADPH + H+  (cytosol)
   Genes: malk:MalAC0309_0703 or acq:AM609_02405

28. dTDPglucose 4-epimerase, EC 5.1.3.2
   dTDPglucose <=> dTDP-galactose  (cytosol)
   Genes: acq:AM609_10190 or taz:TREAZ_1406

29. rxn03282, EC 1.1.1.1
   5beta-Cholestane-3alpha,7alpha,26-triol + NAD <=> 3alpha,7alpha-Dihydroxy-5beta-cholestan-26-al + NADH + H+  (cytosol)
   Genes: lli:uc509_1501 or lpj:JDM1_0090 or bll:BLJ_0603

30. Udp Glucose Nad 6 Oxidoreductase
   H2O + NAD + UDP-glucose => NADH + 4 H+ + UDPglucuronate  (cytosol)
   Genes: ane:AN27039_3018 or acq:AM609_04870

31. Alpha-D-Glucuronate:N-Acetyl-Beta-D-Galactosaminyl-(1->4)-Beta-D-Glucuronosyl-Proteoglycan 3-Beta-Glucuronosyltransferase, EC 2.4.1.226
   N-Acetyl-beta-D-galactosaminyl-(1->4)-beta-D- glucuronosylproteoglycan + UDPglucuronate <=> beta-D-Glucuronosyl-(1->3)-N-acetyl-beta-D-galactosaminyl-(1->4)- beta-D-glucuronosylproteoglycan + UDP  (cytosol)
   Genes: ag:BAC00523 or this:HZT40_01845

32. Fructokinase, EC 2.7.1.1, 2.7.1.4
   ATP + D-Fructose <=> ADP + H+ + D-fructose-6-phosphate  (cytosol)
   Genes: acq:AM609_11030

33. (S)-2-Acetolactate pyruvate-lyase (carboxylating), EC 2.2.1.6
   2-Hydroxyethyl-ThPP + Pyruvate <=> (2S)-2-hydroxy-2-methyl-3-oxobutanoate + TPP  (cytosol)
   Genes: acq:AM609_03295 or acq:AM609_03300

34. (S)-2-Aceto-2-hydroxybutanoate pyruvate-lyase (carboxylating), EC 2.2.1.6
   2-Oxobutyrate + 2-Hydroxyethyl-ThPP <=> 2-Aceto-2-hydroxybutanoate + TPP  (cytosol)
   Genes: acq:AM609_03295 or acq:AM609_03300

35. 2-Acetolactate pyruvate-lyase (carboxylating), EC 2.2.1.6
   Pyruvate + 2-Hydroxyethyl-ThPP <=> TPP + ALCTT  (cytosol)
   Genes: acq:AM609_03295 or acq:AM609_03300

36. UDP-glucose:ditrans,octacis-undecaprenyl-phosphate glucose phosphotransferase, EC 2.7.8.31
   (2Z,6Z,10Z,14Z,18Z,22Z,26Z,30Z,34E,38E)-3,7,11,15,19,23,27,31,35,39,43-undecamethyltetratetraconta-2,6,10,14,18,22,26,30,34,38,42-undecaen-1-yl phosphate + UDP-glucose <=> alpha-D-Glucopyranosyl-diphospho-ditrans,octacis-undecaprenol + UMP  (cytosol)
   Genes: psuw:WQ53_08570 or slm:BIZ42_17880

37. NADH:(quinone-acceptor) oxidoreductase, EC 1.6.5.2
   Vitamin K + NADH + H+ <=> Reduced Vitamin K + NAD  (cytosol)
   Genes: dat:HRM2_16600 or nsn:EXE58_18715 or rsh:Rsph17029_3750 or acq:AM609_06905

38. Melibiose Galactohydrolase (Glc-A)
   H2O + Melibiose <=> Galactose + ALPHA-D-GLUCOSE  (cytosol)
   Genes: acq:AM609_04370

39. 3'(2'),5'-BISPHOSPHATE-NUCLEOTIDASE-RXN, EC 3.1.3.7
   H2O + Adenosine 3-5-bisphosphate => Phosphate + AMP  (cytosol)
   Genes: dal:Dalk_2742 or day:FV141_03850 or kst:KSMBR1_2007 or acq:AM609_03015

40. Alpha-Amylase, Amy3, Putative / 1,4-Alpha-D-Glucan Glucanohydrolase, Putative, EC 3.2.1.1
   Starch <=> Dextrin  (cytosol)
   Genes: acq:AM609_02535

41. R05659
   2-Inosose => D-2,3-Diketo 4-deoxy-epi-inositol + H2O  (cytosol)
   Genes: acq:AM609_06245

42. Aconitate Hydratase, Glyoxysome, EC 4.2.1.3
   Citrate <=> Isocitrate  (cytosol)
   Genes: acq:AM609_05655

43. Geranylgeranyl Reductase
   NADPH + 5 H+ + Geranylgeranyl diphosphate <=> NADP + Phytyl diphosphate  (cytosol)
   Genes: rpod:E0E05_11930

44. Protein N6 Octanoyl Lysine Sulfur Sulfurtransferase
   2 S + S-Adenosyl-L-methionine + Protein N6-(octanoyl)lysine <=> Protein N6-(lipoyl)lysine + L-Methionine + H+ + 5'-Deoxyadenosine  (cytosol)
   Genes: acq:AM609_07335

45. Os03g0599800 protein, EC 5.4.99.30
   UDP-L-arabinofuranose <=> UDP-L-arabinose  (cytosol)
   Genes: acq:AM609_05180

46. Acylphosphatase, EC 3.6.1.7
   H2O + 1,3-Bisphospho-D-glycerate => Phosphate + H+ + 3-Phosphoglycerate  (cytosol)
   Genes: acq:AM609_02790

47. R05617_c
   14 Farnesylfarnesylgeraniol + 37 1-4-Dihydroxy-2-naphthoate <=> 27 CO2 + 14 PPi + 135 H+ + 47 2dmmq7  (cytosol)
   Genes: acq:AM609_10625

48. [enzyme]-S-sulfanylcysteine:tRNA-uridine sulfurtransferase(ATP-hydrolysing), EC 2.8.1.4
   tRNA uridine + C15812 + ATP <=> tRNA containing s2U + C15811 + PPi + AMP  (cytosol)
   Genes: acq:AM609_09000

49. Atp:L-Selenomethione S-Adenosyltransferase, EC 2.5.1.6
   H2O + ATP + Selenomethionine <=> Se-Adenosylselenomethionine + Phosphate + PPi + H+  (cytosol)
   Genes: acq:AM609_06850

50. GDP-mannose:GlcA-beta-(1->2)-D-Man-alpha-(1->3)-D-Glc-beta-(1->4)-D-Glc-alpha-1-diphospho-ditrans,octacis-undecaprenol 4-beta-mannosyltransferase, EC 2.4.1.251
   D-GlcA-beta-(1->2)-D-Man-alpha-(1->3)-D-Glc-beta-(1->4)-D-Glc-alpha-1-diphospho-ditrans,octacis-undecaprenol + GDP-mannose <=> D-Man-beta-(1,4)- GlcA-beta-(1,2)-D-Man-alpha-(1,3)-D-Glc-beta-(1,4)-Glc-alpha-1-diphosphoundecaprenol + GDP  (cytosol)
   Genes: mik:FOE78_04005 or moy:CVS54_00661

51. 4-(phosphonooxy)threonine:NAD oxidoreductase, EC 1.1.1.262
   NAD + 4-(Phosphonooxy)-threonine => NADH + CO2 + 3-Amino-2-oxopropyl phosphate  (cytosol)
   Genes: rhj:HZY79_12550

52. Dolichyl-phosphate-D-mannose:protein O-D-mannosyltransferase, EC 2.4.1.109
   Protein serine + Dolichyl phosphate D-mannose <=> O-D-Mannosylprotein + H+ + Dolichyl phosphate  (cytosol)
   Genes: acq:AM609_11315

53. rxn11036
   H2O + ATP + CO2 + Dimethylacryloyl-CoA => 3-Methylglutaconyl-CoA + ADP + Phosphate + 2 H+  (cytosol)

54. DNA replication
   dATP + 0.5 dCTP + TTP + 0.5 dGTP + 4 ATP + H2O => DNA replication + 4 ADP + 4 Phosphate + PPi  (cytosol)

55. RXN-10033
   NH3 + H+ + 5-Dehydroquinate => 4 H2O + ABEE  (cytosol)

56. Cofactor Pool
   0.005 Mn2+ + 0.005 Na+ + 0.005 K+ + 0.005 BIOT + 0.005 PAN + 0.005 Pyridoxol + 0.005 Folate + 0.005 Nicotinamide + 0.005 ABEE + 0.005 Riboflavin + 0.005 Thiamin + 0.005 Co2+ + 0.005 Mg + 0.005 Ca2+ + 0.005 Fe2+ + 0.005 Cl- + 0.005 Acetyl-CoA + 0.0005 CoA + 0.0005 FAD + 0.005 NAD + 0.005 NADH + 0.005 NADP + 0.005 NADPH + 0.005 ATP + 0.005 ADP + 0.5 Phosphate + 0.005 PPi + 0.005 GTP + 0.005 GDP => Cofactor Pool  (cytosol)

57. Peptidoglycan synthesis
   Undecaprenyl-diphospho-N-acetylmuramoyl-(N-acetylglucosamine)-L-alanyl-gamma-D-glutamyl-L-lysyl-D-alanyl-D-alanine + Undecaprenyl-diphospho-N-acetylmuramoyl--N-acetylglucosamine-L-ala-D-glu-meso-2-6-diaminopimeloyl-D-ala-D-ala + 4 ATP + H2O => generic peptidoglycan (mass) + Bactoprenyl diphosphate + 0.5 D-Alanine + 4 ADP + 4 Phosphate  (cytosol)

58. Gram positive cell wall biosynthesis
   0.05 Teichoic acid + 1.5 generic peptidoglycan (mass) => Cell Wall polymer  (cytosol)

59. mevalonate kinase (utp)
   UTP + Mevalonic acid <=> UDP + H+ + 5-phosphomevalonate  (cytosol)

60. alcohol dehydrogenase [NAD(P)+], EC 1.1.1.71
   NAD + H+ + Fenchyl alcohol <=> NADH + (R)-(+)-Citronellal  (cytosol)

61. Aldehyde Dehydrogenase [Nad(P)+], EC 1.2.1.5
   (R)-(+)-Citronellal + H2O + NAD <=> Decanoate + NADH  (cytosol)

62. diacylglycerol kinase (n-C16:0), EC 2.7.1.107
   1,2-Diacyl-sn-glycerol dihexadecanoyl + ATP <=> ADP + 1,2-dihexadecanoyl-sn-glycerol 3-phosphate  (cytosol)

63. Phospholipase A1 (phosphatidate, n-C16:0) (periplasm), EC 3.1.1.32
   1,2-dihexadecanoyl-sn-glycerol 3-phosphate + H2O <=> 2-hexadecanoyl-sn-glycerol 3-phosphate + H+ + Palmitate  (cytosol)

64. Lysophospholipase L2 (2-acylglycerophosphotidate, n-C16:0), EC 3.1.1.5
   H2O + 2-hexadecanoyl-sn-glycerol 3-phosphate <=> 2 H+ + Glycerol-3-phosphate + Palmitate  (cytosol)

65. Lysophospholipase L2 (2-acylglycerophosphotidate, n-C14:0), EC 3.1.1.5
   2-tetradecanoyl-sn-glycerol 3-phosphate + H2O <=> Myristic acid + 2 H+ + Glycerol-3-phosphate  (cytosol)

66. Phosphatidylglycerol synthase (n-C16:0), EC 2.7.8.5
   CDP-1,2-dihexadecanoylglycerol + Glycerol-3-phosphate <=> CMP + Phosphatidylglycerophosphate dihexadecanoyl  (cytosol)

67. Lipid composition
   0.005 Phosphatidylglycerophosphate ditetradecanoyl + 0.005 Phosphatidylglycerophosphate dihexadecanoyl + 0.005 Phosphatidylglycerol dioctadecanoyl + 0.005 Diglucosyl-1,2 dimyristoylglycerol + 0.005 Monoglucosyl-1,2 dimyristoylglycerol + 0.005 Diglucosyl-1,2 dipalmitoylglycerol + 0.005 Monoglucosyl-1,2 dipalmitoylglycerol => Lipid  (cytosol)

68. Phosphatidylglycerol synthase (n-C14:0), EC 2.7.8.5
   CDP-1,2-ditetradecanoylglycerol + Glycerol-3-phosphate <=> CMP + Phosphatidylglycerophosphate ditetradecanoyl  (cytosol)

69. Lysophospholipase L1 (2-acylglycerophosphotidate, n-C18:0) (periplasm), EC 3.1.1.5
   H2O + 1-octadecanoyl-sn-glycerol 3-phosphate <=> H+ + Glycerol-3-phosphate + ocdca  (cytosol)

70. Phospholipase A2 (phosphatidate, n-C18:0) (periplasm), EC 3.1.1.4
   1,2-dioctadecanoyl-sn-glycerol 3-phosphate + H2O <=> ocdca + 1-octadecanoyl-sn-glycerol 3-phosphate + 2 H+  (cytosol)

71. Phospholipase A1 (phosphatidate, n-C14:0) (periplasm), EC 3.1.1.32
   H2O + 1,2-ditetradecanoyl-sn-glycerol 3-phosphate <=> H+ + Myristic acid + 2-tetradecanoyl-sn-glycerol 3-phosphate  (cytosol)

72. fatty acid synthase (n-C18:1)
   3 NADPH + O2 + 4 H+ + Malonyl-CoA + Palmitate <=> 3 H2O + 3 NADP + CoA + CO2 + octadecenoate  (cytosol)

73. Fatty acid oxidation (octadecenoate)
   octadecenoate + 8 H2O + ATP + 8 NAD + 9 CoA + 7 FAD <=> 8 NADH + PPi + AMP + 9 Acetyl-CoA + 9 H+ + 7 FADH2  (cytosol)

74. acetyl-CoA:phosphinothricin N-acetyltransferase, EC 2.3.1.183
   L-2-Amino-4-(hydroxymethylphosphinyl)butanoate + Acetyl-CoA <=> N-Acetylphinothricin + CoA + H+  (cytosol)
   Genes: ssia:A7J05_20630

75. FA_Synth
   H2O + 7 ATP + 14 NADPH + 8 Acetyl-CoA + 6 H+ => 14 NADP + 7 ADP + 7 Phosphate + 8 CoA + Palmitate  (cytosol)

76. b-ketoacyl synthetase (n-C18:1)
   15 NADPH + Acetyl-CoA + 22 H+ + 8 Malonyl-CoA <=> 7 H2O + 15 NADP + 9 CoA + 8 CO2 + octadecenoate  (cytosol)

77. Fatty acid oxidation (tetradecanoate)
   6 NADH + PPi + AMP + 7 Acetyl-CoA + 7 H+ + 6 FADH2 => 6 H2O + ATP + 6 NAD + 7 CoA + 6 FAD + Myristic acid  (cytosol)

78. Fatty acid oxidation (octadecanoate)
   8 NADH + PPi + AMP + 9 Acetyl-CoA + 9 H+ + 8 FADH2 => 8 H2O + ATP + 8 NAD + 9 CoA + 8 FAD + ocdca  (cytosol)

79. CDP-Diacylglycerol pyrophostatase (n-C16:0), EC 3.6.1.26
   CDP-1,2-dihexadecanoylglycerol + H2O <=> CMP + H+ + 1,2-dihexadecanoyl-sn-glycerol 3-phosphate  (cytosol)

80. L-Arginine,NADPH:oxygen oxidoreductase (nitric-oxide-forming), EC 1.14.13.39
   NADPH + 3 O2 + 2 L-Arginine => 2 H2O + NADP + H+ + 2 Citrulline + 2 NO  (cytosol)

81. rxn40643_c, EC 1.14.14.47
   4 O2 + 2 L-Arginine + 4 H+ + 3 Reduced-flavodoxins <=> 4 H2O + 2 Citrulline + 2 NO + 3 Oxidized-flavodoxins  (cytosol)

82. Sodium Pump, EC 3.6.3.9, 7.2.2.l
   H2O [extracellular] + ATP [cytosol] + 2 K+ [extracellular] + 3 Na+ [extracellular] <=> ADP [cytosol] + Phosphate [cytosol] + H+ [cytosol] + 2 K+ [cytosol] + 3 Na+ [cytosol]

83. Teichoic acid biosynthesis
   N-Acetyl-beta-D-mannosaminyl-1,4-N-acetyl-D- glucosaminyldiphosphoundecaprenol + CDPglycerol => CMP + Teichoic acid  (cytosol)

84. RNA transcription
   0.5 CTP + 0.5 UTP + 2 ATP + 0.5 GTP + H2O => RNA transcription + 2 ADP + 2 Phosphate + PPi  (cytosol)

85. CDP-Diacylglycerol pyrophostatase (n-C14:0), EC 3.6.1.26
   CDP-1,2-ditetradecanoylglycerol + H2O <=> CMP + H+ + 1,2-ditetradecanoyl-sn-glycerol 3-phosphate  (cytosol)

86. Phosphatidate phosphatase (n-C14:0), EC 3.1.3.4
   1,2-ditetradecanoyl-sn-glycerol 3-phosphate + H2O <=> Phosphate + H+ + 1,2-Diacyl-sn-glycerol ditetradecanoyl  (cytosol)

87. myristoyl-UDP-glucosyltransferase (monoglucosyl)
   1,2-Diacyl-sn-glycerol ditetradecanoyl + UDP-glucose <=> UDP + Monoglucosyl-1,2 dimyristoylglycerol  (cytosol)

88. myristoyl-UDP-glucosyltransferase (diglucosyl)
   UDP-glucose + Monoglucosyl-1,2 dimyristoylglycerol <=> UDP + Diglucosyl-1,2 dimyristoylglycerol  (cytosol)

89. palmitoyl-UDP-glucosyltransferase (monoglucosyl)
   UDP-glucose + 1,2-Diacyl-sn-glycerol dihexadecanoyl <=> UDP + Monoglucosyl-1,2 dipalmitoylglycerol  (cytosol)

90. palmitoyl-UDP-glucosyltransferase (diglucosyl)
   Monoglucosyl-1,2 dipalmitoylglycerol + UDP-glucose <=> Diglucosyl-1,2 dipalmitoylglycerol + UDP  (cytosol)

91. Nitrite:(acceptor) oxidoreductase, EC 1.7.99.4
   H2O + Nitrite + 2 Cytochrome c3+ <=> Nitrate + 3 H+ + 2 Cytochrome c2+  (cytosol)
   Genes: acq:AM609_09755 or csz:CSSP291_07365

92. Cytochrome C Oxidase, EC 1.7.2.1, 1.9.3.1
   O2 + 4 H+ + 4 Cytochrome c2+ <=> 2 H2O + 4 Cytochrome c3+  (cytosol)
   Genes: hhy:Halhy_4875

93. cardiolipin synthase (periplasmic, n-C18:0)
   2 Phosphatidylglycerol dioctadecanoyl <=> cardiolipin tetraoctadecanoyl + Glycerol  (cytosol)

94. cardiolipin hydrolase (periplasm, n-C18:0)
   cardiolipin tetraoctadecanoyl + H2O <=> 1,2-dioctadecanoyl-sn-glycerol 3-phosphate + Phosphatidylglycerol dioctadecanoyl  (cytosol)

Genes: chu:CHU_2535, pacd:EGX94_02510, mro:MROS_1678, barc:AOA65_1904, thh:CDI07_08765, cpo:COPRO5265_0933, ocb:CV093_18635, sala:ESZ53_09815, bmyc:DJ92_603, dpm:FNV33_04275, cth:Cthe_0605, roc:HF520_02550, lagg:B0E33_10030, vei:Veis_0353, acq:AM609_11145, acq:AM609_06775, acq:AM609_13045, acq:AM609_06010, acq:AM609_10700, acq:AM609_04000, aym:YM304_38960, acq:AM609_07300, nbr:O3I_019205, ag:BAC00523, this:HZT40_01845, paco:AACT_2886, msd:MYSTI_01652, bsed:DN745_08300, slac:SKTS_23530, afl:Aflv_1936, mbu:Mbur_1899, din:Selin_2550, tjr:TherJR_1765, phb:HYN04_05140, msj:MSSAC_2753, wsu:WS0344, scl:sce1764, cpaf:C6V80_04745, ade:Adeh_2393, tim:GMBLW1_41820, cfus:CYFUS_004384, jas:FJQ89_27405, acq:AM609_14870, acq:AM609_04970, acto:C3V41_05865, rpa:RPA0753, pcay:FRD00_13355, nio:NITINOP_1277, dvn:HQ394_03370, brk:CWS35_01960, mfol:DXT68_14260, actz:CWT12_02005, actz:CWT12_01960, acq:AM609_12760, now:GBF35_11770, ard:AXF14_09230, noa:BKM31_32915, actz:CWT12_09785, acq:AM609_11615, acq:AM609_08745, acq:AM609_06535, malk:MalAC0309_0703, acq:AM609_02405, acq:AM609_10190, taz:TREAZ_1406, lli:uc509_1501, lpj:JDM1_0090, bll:BLJ_0603, ane:AN27039_3018, acq:AM609_04870, acq:AM609_11030, acq:AM609_03295, acq:AM609_03300, psuw:WQ53_08570, slm:BIZ42_17880, dat:HRM2_16600, nsn:EXE58_18715, rsh:Rsph17029_3750, acq:AM609_06905, lrs:PX52LOC_03356, ahw:NCTC11636_01168, tte:TTE0061, ttj:TTHB032, acq:AM609_13255, acq:AM609_04370, acq:AM609_07500, dal:Dalk_2742, day:FV141_03850, kst:KSMBR1_2007, acq:AM609_03015, acq:AM609_02535, acq:AM609_06245, acq:AM609_09755, csz:CSSP291_07365, hhy:Halhy_4875, acq:AM609_05655, rpod:E0E05_11930, acq:AM609_07335, acq:AM609_05180, acq:AM609_02790, acq:AM609_10625, acq:AM609_09000, acq:AM609_06850, ssia:A7J05_20630, mik:FOE78_04005, moy:CVS54_00661, rhj:HZY79_12550, acq:AM609_11315, ahw:NCTC11636_01552